# Cardiolipin Biosynthesis CL(i-12:0/13:0/i-20:0/25:0) (SMP0228284)

Organism: Homo sapiens
Category: Metabolite Pathway / Metabolic

## Description
Cardiolipin (CL) is an important component of the inner mitochondrial membrane where it constitutes about 20% of the total lipid composition. It is essential for the optimal function of numerous enzymes that are involved in mitochondrial energy metabolism (Wikipedia). Cardiolipin biosynthesis occurs mainly in the mitochondria, but there also exists an alternative synthesis route for CDP-diacylglycerol that takes place in the endoplasmic reticulum. This second route may supplement this pathway. All membrane-localized enzymes are coloured dark green in the image. First, dihydroxyacetone phosphate (or glycerone phosphate) from glycolysis is used by the cytosolic enzyme glycerol-3-phosphate dehydrogenase [NAD(+)] to synthesize sn-glycerol 3-phosphate. Second, the mitochondrial outer membrane enzyme glycerol-3-phosphate acyltransferase esterifies an acyl-group to the sn-1 position of sn-glycerol 3-phosphate to form 1-acyl-sn-glycerol 3-phosphate (lysophosphatidic acid or LPA). Third, the enzyme 1-acyl-sn-glycerol-3-phosphate acyltransferase converts LPA into phosphatidic acid (PA or 1,2-diacyl-sn-glycerol 3-phosphate) by esterifying an acyl-group to the sn-2 position of the glycerol backbone. PA is then transferred to the inner mitochondrial membrane to continue cardiolipin synthesis. Fourth, magnesium-dependent phosphatidate cytidylyltransferase catalyzes the conversion of PA into CDP-diacylglycerol. Fifth, CDP-diacylglycerol--glycerol-3-phosphate 3-phosphatidyltransferase synthesizes phosphatidylglycerophosphate (PGP). Sixth, phosphatidylglycerophosphatase and protein-tyrosine phosphatase dephosphorylates PGP to form phosphatidylglycerol (PG). Last, cardiolipin synthase catalyzes the synthesis of cardiolipin by transferring a phosphatidyl group from a second CDP-diacylglycerol to PG. It requires a divalent metal cation cofactor.

## Reactions among these elements
1. Dihydroxyacetone phosphate + NADH => Glycerol 3-phosphate + NAD; catalyst: Glycerol-3-phosphate dehydrogenase [NAD(+)], cytoplasmic (GPD1)
2. Isododecanoyl-CoA + Glycerol 3-phosphate => Coenzyme A + LysoPA(i-12:0/0:0); catalyst: Glycerol-3-phosphate acyltransferase (GPAM)

## Proteins
Glycerol-3-phosphate dehydrogenase [NAD(+)], cytoplasmic (GPD1, P21695); 1-Acyl-sn-glycerol-3-phosphate acyltransferase epsilon (AGPAT5, Q9NUQ2); Phosphatidate cytidylyltransferase 2 (CDS2, O95674); CDP-diacylglycerol--glycerol-3-phosphate 3-phosphatidyltransferase, mitochondrial (PGS1, Q32NB8); Phosphatidylglycerophosphatase and protein-tyrosine phosphatase 1 (PTPMT1, Q8WUK0); Cardiolipin synthase (CRLS1, Q9UJA2); Glycerol-3-phosphate acyltransferase

## Genes in the diagram
GPAM

## Metabolites
Coenzyme A; Cytidine monophosphate; Cytidine triphosphate; Dihydroxyacetone phosphate; Glycerol 3-phosphate; Hydrogen Ion; Isododecanoyl-CoA; LysoPA(i-12:0/0:0); NAD; NADH; PG(16:0/16:0); Phosphate; Pyrophosphate; Tridecanoyl-CoA; Water

## References
PMID 16678169, PMID 21173190, PMID 22409430, PMID 16460752, PMID 24549054, PMID 7772607, PMID 14702039, PMID 17974005